Bifidobacterium longum infantis ATCC 15697 (SysBioengLab/iLR578): Inositol phosphate metabolism
Organism: Bifidobacterium longum subsp. infantis
3 reactions and 1 gene.

reaction | equation | compartment | EC | gene rule | PMID
MI1PP: Myo-Inositol 1-Phosphatase | H2O + 1D-myo-inositol 1-phosphate(2-) -> myo-inositol + phosphate | cytosol | 3.1.3.25 | Blon_2126 | -
MI3PP: Myo-Inositol 3-Phosphatase | H2O + 1D-myo-inositol 3-phosphate(2-) -> myo-inositol + phosphate | cytosol | 3.1.3.25 | Blon_2126 | -
MI4PP: Myo-Inositol 4-Phosphatase | H2O + 1D-myo-inositol 4-phosphate(2-) -> myo-inositol + phosphate | cytosol | 3.1.3.25 | Blon_2126 | -